# Peptidoglycan biosynthesis - Rickettsia rickettsii Hauke
KEGG pathway rrh00550
Organism: Rickettsia rickettsii Hauke (Prokaryotes > Bacteria > Alphaproteobacteria > Rickettsia)
Projected from a reference pathway through KEGG orthologs, so not all of it need apply to this organism.
Class: Metabolism > Glycan biosynthesis and metabolism

Peptidoglycan is a macromolecule made of long aminosugar strands cross-linked by short peptides. It forms the cell wall in bacteria surrounding the cytoplasmic membrane. The glycan strands are typically comprised of repeating N-acetylglucosamine (GlcNAc) and N-acetylmuramic acid (MurNAc) disaccharides. Each MurNAc is linked to a peptide of three to five amino acid residues. Disaccharide subunits are first assembled on the cytoplasmic side of the bacterial membrane on a polyisoprenoid anchor (lipid I and II). Polymerization of disaccharide subunits by transglycosylases and cross-linking of glycan strands by transpeptidases occur on the other side of the membrane. Bacterial cell wall biosynthesis inhibitors form a major class of antibiotics.

Reactions:
UDP-N-acetyl-alpha-D-glucosamine => UDP-N-acetyl-3-(1-carboxyvinyl)-D-glucosamine. Phosphoenolpyruvate + UDP-N-acetyl-alpha-D-glucosamine <=> UDP-N-acetyl-3-(1-carboxyvinyl)-D-glucosamine + Orthophosphate (R00660, EC 2.5.1.7). Catalysed by UDP-N-acetylglucosamine 1-carboxyvinyltransferase: RPM_04905.
UDP-N-acetyl-3-(1-carboxyvinyl)-D-glucosamine => UDP-N-acetylmuramate. UDP-N-acetylmuramate + NAD+ <=> UDP-N-acetyl-3-(1-carboxyvinyl)-D-glucosamine + NADH + H+ (R03191, EC 1.3.1.98). Catalysed by UDP-N-acetylmuramate dehydrogenase: murB (RPM_01870).
UDP-N-acetylmuramate => UDP-N-acetylmuramoyl-L-alanine. ATP + UDP-N-acetylmuramate + L-Alanine <=> ADP + Orthophosphate + UDP-N-acetylmuramoyl-L-alanine (R03193, EC 6.3.2.8). Catalysed by UDP-N-acetylmuramate--alanine ligase: murC (RPM_01865).
UDP-N-acetylmuramoyl-L-alanine => UDP-N-acetylmuramoyl-L-alanyl-D-glutamate. ATP + UDP-N-acetylmuramoyl-L-alanine + D-Glutamate <=> ADP + Orthophosphate + UDP-N-acetylmuramoyl-L-alanyl-D-glutamate (R02783, EC 6.3.2.9). Catalysed by UDP-N-acetylmuramoylalanine--D-glutamate ligase: murD (RPM_03130).
UDP-N-acetylmuramoyl-L-alanyl-gamma-D-glutamyl-L-lysine + D-Alanyl-D-alanine => UDPMurNAc(oyl-L-Ala-D-gamma-Glu-L-Lys-D-Ala-D-Ala). ATP + UDP-N-acetylmuramoyl-L-alanyl-gamma-D-glutamyl-L-lysine + D-Alanyl-D-alanine <=> ADP + Orthophosphate + UDPMurNAc(oyl-L-Ala-D-gamma-Glu-L-Lys-D-Ala-D-Ala) (R04573, EC 6.3.2.10). Catalysed by UDP-N-acetylmuramoyl-tripeptide--D-alanyl-D-alanine ligase: RPM_05055.
UDPMurNAc(oyl-L-Ala-D-gamma-Glu-L-Lys-D-Ala-D-Ala) + di-trans,poly-cis-Undecaprenyl phosphate => MurAc(oyl-L-Ala-D-gamma-Glu-L-Lys-D-Ala-D-Ala)-diphospho-undecaprenol. UDPMurNAc(oyl-L-Ala-D-gamma-Glu-L-Lys-D-Ala-D-Ala) + di-trans,poly-cis-Undecaprenyl phosphate <=> UMP + MurAc(oyl-L-Ala-D-gamma-Glu-L-Lys-D-Ala-D-Ala)-diphospho-undecaprenol (R05629, EC 2.7.8.13). Catalysed by phospho-N-acetylmuramoyl-pentapeptide-transferase: mraY (RPM_05050).
MurAc(oyl-L-Ala-D-gamma-Glu-L-Lys-D-Ala-D-Ala)-diphospho-undecaprenol => Undecaprenyl-diphospho-N-acetylmuramoyl-(N-acetylglucosamine)-L-alanyl-gamma-D-glutamyl-L-lysyl-D-alanyl-D-alanine. MurAc(oyl-L-Ala-D-gamma-Glu-L-Lys-D-Ala-D-Ala)-diphospho-undecaprenol + UDP-N-acetyl-alpha-D-glucosamine <=> Undecaprenyl-diphospho-N-acetylmuramoyl-(N-acetylglucosamine)-L-alanyl-gamma-D-glutamyl-L-lysyl-D-alanyl-D-alanine + UDP (R05662, EC 2.4.1.227). Catalysed by UDP-N-acetylglucosamine--N-acetylmuramyl-(pentapeptide) pyrophosphoryl-undecaprenol N-acetylglucosamine transferase: murG (RPM_03140).
UDP-N-acetylmuramoyl-L-alanyl-D-glutamate => UDP-N-acetylmuramoyl-L-alanyl-gamma-D-glutamyl-meso-2,6-diaminopimelate. ATP + UDP-N-acetylmuramoyl-L-alanyl-D-glutamate + meso-2,6-Diaminoheptanedioate <=> ADP + Orthophosphate + UDP-N-acetylmuramoyl-L-alanyl-gamma-D-glutamyl-meso-2,6-diaminopimelate (R02788, EC 6.3.2.13). Catalysed by UDP-N-acetylmuramoyl-L-alanyl-D-glutamate--2,6-diaminopimelate ligase: murE (RPM_05060).
UDP-N-acetylmuramoyl-L-alanyl-gamma-D-glutamyl-meso-2,6-diaminopimelate + D-Alanyl-D-alanine => UDP-N-acetylmuramoyl-L-alanyl-D-glutamyl-6-carboxy-L-lysyl-D-alanyl-D-alanine. ATP + UDP-N-acetylmuramoyl-L-alanyl-gamma-D-glutamyl-meso-2,6-diaminopimelate + D-Alanyl-D-alanine <=> ADP + Orthophosphate + UDP-N-acetylmuramoyl-L-alanyl-D-glutamyl-6-carboxy-L-lysyl-D-alanyl-D-alanine (R04617, EC 6.3.2.10). Catalysed by UDP-N-acetylmuramoyl-tripeptide--D-alanyl-D-alanine ligase: RPM_05055.
UDP-N-acetylmuramoyl-L-alanyl-D-glutamyl-6-carboxy-L-lysyl-D-alanyl-D-alanine + di-trans,poly-cis-Undecaprenyl phosphate => Undecaprenyl-diphospho-N-acetylmuramoyl-L-alanyl-D-glutamyl-meso-2,6-diaminopimeloyl-D-alanyl-D-alanine. UDP-N-acetylmuramoyl-L-alanyl-D-glutamyl-6-carboxy-L-lysyl-D-alanyl-D-alanine + di-trans,poly-cis-Undecaprenyl phosphate <=> UMP + Undecaprenyl-diphospho-N-acetylmuramoyl-L-alanyl-D-glutamyl-meso-2,6-diaminopimeloyl-D-alanyl-D-alanine (R05630, EC 2.7.8.13). Catalysed by phospho-N-acetylmuramoyl-pentapeptide-transferase: mraY.
Undecaprenyl-diphospho-N-acetylmuramoyl-L-alanyl-D-glutamyl-meso-2,6-diaminopimeloyl-D-alanyl-D-alanine => Undecaprenyl-diphospho-N-acetylmuramoyl-(N-acetylglucosamine)-L-alanyl-D-glutamyl-meso-2,6-diaminopimeloyl-D-alanyl-D-alanine. Undecaprenyl-diphospho-N-acetylmuramoyl-L-alanyl-D-glutamyl-meso-2,6-diaminopimeloyl-D-alanyl-D-alanine + UDP-N-acetyl-alpha-D-glucosamine <=> Undecaprenyl-diphospho-N-acetylmuramoyl-(N-acetylglucosamine)-L-alanyl-D-glutamyl-meso-2,6-diaminopimeloyl-D-alanyl-D-alanine + UDP (R05032, EC 2.4.1.227). Catalysed by UDP-N-acetylglucosamine--N-acetylmuramyl-(pentapeptide) pyrophosphoryl-undecaprenol N-acetylglucosamine transferase: murG.
UDP-N-acetyl-3-(1-carboxyvinyl)-D-glucosamine => UDP-N-acetylmuramate. UDP-N-acetylmuramate + NADP+ <=> UDP-N-acetyl-3-(1-carboxyvinyl)-D-glucosamine + NADPH + H+ (R03192, EC 1.3.1.98). Catalysed by UDP-N-acetylmuramate dehydrogenase: murB.
D-Alanine <=> D-Alanyl-D-alanine. ATP + 2 D-Alanine <=> ADP + Orthophosphate + D-Alanyl-D-alanine (R01150, EC 6.3.2.4). Catalysed by D-alanine-D-alanine ligase: ddl (RPM_01875).
trans,trans-Farnesyl diphosphate => di-trans,poly-cis-Undecaprenyl diphosphate. trans,trans-Farnesyl diphosphate + 8 Isopentenyl diphosphate <=> di-trans,poly-cis-Undecaprenyl diphosphate + 8 Diphosphate (R06447, EC 2.5.1.31). Catalysed by undecaprenyl diphosphate synthase: RPM_03300.

Other genes on the map:
RPM_06830: multimodular transpeptidase-transglycosylase PBP 1A [K05366; EC 2.4.99.28, 3.4.16.4]
RPM_03135: cell division protein FtsW [K03588; EC 2.4.99.28]
RPM_02125: rod shape-determining protein rodA [K05837; EC 2.4.99.28]
RPM_04765: penicillin-binding protein [K05515; EC 3.4.16.4]
RPM_04780: penicillin-binding protein [K03587; EC 3.4.16.4]
RPM_03015: penicillin-binding protein dacF [K07258; EC 3.4.16.4]
